1496.3126.PATRIC.KEGGprot.bhi (csbl/cdifficile_diet_interactions): Citrate cycle (TCA cycle)
Organism: an organism or community that the file does not name
5 reactions and 5 genes.
The model file names no subsystems; reactions are grouped by the subsystem or pathway that their identifiers have in BiGG, VMH, KEGG or MetaCyc, so a group may be only a fragment of its pathway.
The model names genes by KEGG entries, such as cdf:CD630_10040. These are probably homologs, not this organism's own genes.

1. Fumarate Hydratase (rxn33856_c), EC 4.2.1.2
   L-Malate <=> H2O + Fumarate  (cytosol)
   Genes: cdf:CD630_10040 or cdf:CD630_10030

2. Complex_II (rxn30643_c), EC 1.3.5.1
   Q + Succinate <=> QH2 + Fumarate  (cytosol)
   Genes: abae:CL176_02520

3. Pyruvic Carboxylase (rxn28116_c), EC 6.4.1.1
   ATP + Pyruvate + H2CO3 => ADP + Phosphate + Oxaloacetate + H+  (cytosol)
   Genes: cdf:CD630_00210

4. Aconitate Hydratase (rxn33231_c), EC 4.2.1.3, 4.2.1.4
   Citrate <=> H2O + cis-Aconitate  (cytosol)
   Genes: cdc:CD196_0782

5. Aconitate Hydratase, Cytoplasmic, Putative / Citrate Hydro-Lyase/Aconitase, Putative (rxn34304_c), EC 4.2.1.3
   cis-Aconitate + H2O <=> Isocitrate  (cytosol)
   Genes: cdc:CD196_0782